One subsystem of Lactobacillus brevis EW (Tjmoutinho/Lactobacillus), a genome-scale metabolic model of Levilactobacillus brevis EW: 6 reactions and 6 genes.
The model file names no subsystems; reactions are grouped by the subsystem or pathway that their identifiers have in BiGG, VMH, KEGG or MetaCyc, so a group may be only a fragment of its pathway.

- Acetyl-CoA + L-Serine -> CoA + O-Acetyl-L-serine in the cytosol. acetyl-CoA:L-serine O-acetyltransferase (EC 2.3.1.30), encoded by 1350467_._3_._peg_._1678.
- H2O + 5-Methylthioadenosine <-> Adenine + 5-Methylthio-D-ribose in the cytosol. Methylthioadenosine methylthioribohydrolase (EC 3.2.2.16, 3.2.2.9), encoded by 1350467_._3_._peg_._2553 and 1350467_._3_._peg_._2553.
- H2O + S-Adenosyl-homocysteine <-> Adenine + S-Ribosylhomocysteine in the cytosol. S-Adenosyl-L-homocysteine homocysteinylribohydrolase (EC 3.2.2.9), encoded by 1350467_._3_._peg_._2553 and 1350467_._3_._peg_._2553.
- H2O + ATP + L-Methionine -> Phosphate + PPi + S-Adenosyl-L-methionine + H+ in the cytosol. ATP:L-methionine S-adenosyltransferase (EC 2.5.1.6), encoded by 1350467_._3_._peg_._2412.
- NAD + 3-Mercaptolactate <-> NADH + H+ + Mercaptopyruvate in the cytosol. 3-Mercaptolactate:NAD+ oxidoreductase (EC 1.1.1.27), encoded by 1350467_._3_._peg_._2585 or 1350467_._3_._peg_._937.
- H2O + S-Adenosyl-homocysteine <-> Homocysteine + Adenosine in the cytosol. S-Adenosyl-L-homocysteine hydrolase (EC 3.3.1.1), encoded by 1350467_._3_._peg_._337.

Subsystem: Cysteine and methionine metabolism